Pathway: Fatty acid metabolism - Endozoicomonas montiporae
KEGG pathway emp01212
Organism: Endozoicomonas montiporae (Prokaryotes > Bacteria > other Gammaproteobacteria > Endozoicomonas)
The steps and any description are KEGG's general ones. This genome's genes are matched to them by orthology.
Class: Pathway map

Fatty acid biosynthesis, elongation (module M00083, complete in this genome)
1. Acetyl-[acyl-carrier protein] + Malonyl-[acyl-carrier protein] => Acetoacetyl-[acp]. Acetyl-[acyl-carrier protein] + Malonyl-[acyl-carrier protein] <=> Acetoacetyl-[acp] + CO2 + Acyl-carrier protein (R04355, EC 2.3.1.179, 2.3.1.41). Catalysed by 3-oxoacyl-[acyl-carrier-protein] synthase I: fabB1 (EZMO1_2666); 3-oxoacyl-[acyl-carrier-protein] synthase II: fabF (EZMO1_2978).
2. Acetoacetyl-[acp] => (3R)-3-Hydroxybutanoyl-[acyl-carrier protein]. (3R)-3-Hydroxybutanoyl-[acyl-carrier protein] + NADP+ <=> Acetoacetyl-[acp] + NADPH + H+ (R04533, EC 1.1.1.100). Catalysed by 3-oxoacyl-[acyl-carrier protein] reductase: fabG3 (EZMO1_2980), fabG4 (EZMO1_3698).
3. (3R)-3-Hydroxybutanoyl-[acyl-carrier protein] => But-2-enoyl-[acyl-carrier protein]. (3R)-3-Hydroxybutanoyl-[acyl-carrier protein] <=> But-2-enoyl-[acyl-carrier protein] + H2O (R04428, EC 4.2.1.59). Catalysed by 3-hydroxyacyl-[acyl-carrier protein] dehydratase / trans-2-decenoyl-[acyl-carrier protein] isomerase: fabA1 (EZMO1_2665); 3-hydroxyacyl-[acyl-carrier-protein] dehydratase: fabZ (EZMO1_2032).
4. But-2-enoyl-[acyl-carrier protein] => Butyryl-[acp]. Butyryl-[acp] + NAD+ <=> But-2-enoyl-[acyl-carrier protein] + NADH + H+ (R04429, EC 1.3.1.9). Catalysed by enoyl-[acyl-carrier protein] reductase / trans-2-enoyl-CoA reductase (NAD+): fabV (EZMO1_1170).
5. Butyryl-[acp] + Malonyl-[acyl-carrier protein] => 3-Oxohexanoyl-[acp]. Butyryl-[acp] + Malonyl-[acyl-carrier protein] <=> 3-Oxohexanoyl-[acp] + CO2 + Acyl-carrier protein (R04952, EC 2.3.1.179, 2.3.1.41). Catalysed by 3-oxoacyl-[acyl-carrier-protein] synthase I: fabB1; 3-oxoacyl-[acyl-carrier-protein] synthase II: fabF.
6. 3-Oxohexanoyl-[acp] => (3R)-3-Hydroxyhexanoyl-[acyl-carrier protein]. (3R)-3-Hydroxyhexanoyl-[acyl-carrier protein] + NADP+ <=> 3-Oxohexanoyl-[acp] + NADPH + H+ (R04953, EC 1.1.1.100). Catalysed by 3-oxoacyl-[acyl-carrier protein] reductase: fabG3, fabG4.
7. (3R)-3-Hydroxyhexanoyl-[acyl-carrier protein] => trans-Hex-2-enoyl-[acp]. (3R)-3-Hydroxyhexanoyl-[acyl-carrier protein] <=> trans-Hex-2-enoyl-[acp] + H2O (R04954, EC 4.2.1.59). Catalysed by 3-hydroxyacyl-[acyl-carrier protein] dehydratase / trans-2-decenoyl-[acyl-carrier protein] isomerase: fabA1; 3-hydroxyacyl-[acyl-carrier-protein] dehydratase: fabZ.
8. trans-Hex-2-enoyl-[acp] => Hexanoyl-[acp]. Hexanoyl-[acp] + NAD+ <=> trans-Hex-2-enoyl-[acp] + NADH + H+ (R04955, EC 1.3.1.9). Catalysed by enoyl-[acyl-carrier protein] reductase / trans-2-enoyl-CoA reductase (NAD+): fabV.
9. Hexanoyl-[acp] + Malonyl-[acyl-carrier protein] => 3-Oxooctanoyl-[acp]. Hexanoyl-[acp] + Malonyl-[acyl-carrier protein] <=> 3-Oxooctanoyl-[acp] + CO2 + Acyl-carrier protein (R04957, EC 2.3.1.179, 2.3.1.41). Catalysed by 3-oxoacyl-[acyl-carrier-protein] synthase I: fabB1; 3-oxoacyl-[acyl-carrier-protein] synthase II: fabF.
10. 3-Oxooctanoyl-[acp] => (3R)-3-Hydroxyoctanoyl-[acyl-carrier protein]. (3R)-3-Hydroxyoctanoyl-[acyl-carrier protein] + NADP+ <=> 3-Oxooctanoyl-[acp] + NADPH + H+ (R04536, EC 1.1.1.100). Catalysed by 3-oxoacyl-[acyl-carrier protein] reductase: fabG3, fabG4.
11. (3R)-3-Hydroxyoctanoyl-[acyl-carrier protein] => trans-Oct-2-enoyl-[acp]. (3R)-3-Hydroxyoctanoyl-[acyl-carrier protein] <=> trans-Oct-2-enoyl-[acp] + H2O (R04537, EC 4.2.1.59). Catalysed by 3-hydroxyacyl-[acyl-carrier protein] dehydratase / trans-2-decenoyl-[acyl-carrier protein] isomerase: fabA1; 3-hydroxyacyl-[acyl-carrier-protein] dehydratase: fabZ.
12. trans-Oct-2-enoyl-[acp] => Octanoyl-[acp]. Octanoyl-[acp] + NAD+ <=> trans-Oct-2-enoyl-[acp] + NADH + H+ (R04958, EC 1.3.1.9). Catalysed by enoyl-[acyl-carrier protein] reductase / trans-2-enoyl-CoA reductase (NAD+): fabV.
13. Octanoyl-[acp] + Malonyl-[acyl-carrier protein] => 3-Oxodecanoyl-[acp]. Octanoyl-[acp] + Malonyl-[acyl-carrier protein] <=> 3-Oxodecanoyl-[acp] + CO2 + Acyl-carrier protein (R04960, EC 2.3.1.179, 2.3.1.41). Catalysed by 3-oxoacyl-[acyl-carrier-protein] synthase I: fabB1; 3-oxoacyl-[acyl-carrier-protein] synthase II: fabF.
14. 3-Oxodecanoyl-[acp] => (3R)-3-Hydroxydecanoyl-[acyl-carrier protein]. (3R)-3-Hydroxydecanoyl-[acyl-carrier protein] + NADP+ <=> 3-Oxodecanoyl-[acp] + NADPH (R04534, EC 1.1.1.100). Catalysed by 3-oxoacyl-[acyl-carrier protein] reductase: fabG3, fabG4.
15. (3R)-3-Hydroxydecanoyl-[acyl-carrier protein] => trans-Dec-2-enoyl-[acp]. (3R)-3-Hydroxydecanoyl-[acyl-carrier protein] <=> trans-Dec-2-enoyl-[acp] + H2O (R04535, EC 4.2.1.59). Catalysed by 3-hydroxyacyl-[acyl-carrier protein] dehydratase / trans-2-decenoyl-[acyl-carrier protein] isomerase: fabA1; 3-hydroxyacyl-[acyl-carrier-protein] dehydratase: fabZ.
16. trans-Dec-2-enoyl-[acp] => Decanoyl-[acp]. Decanoyl-[acp] + NAD+ <=> trans-Dec-2-enoyl-[acp] + NADH + H+ (R04961, EC 1.3.1.9). Catalysed by enoyl-[acyl-carrier protein] reductase / trans-2-enoyl-CoA reductase (NAD+): fabV.
17. Decanoyl-[acp] + Malonyl-[acyl-carrier protein] => 3-Oxododecanoyl-[acp]. Decanoyl-[acp] + Malonyl-[acyl-carrier protein] <=> 3-Oxododecanoyl-[acp] + CO2 + Acyl-carrier protein (R04963, EC 2.3.1.179, 2.3.1.41). Catalysed by 3-oxoacyl-[acyl-carrier-protein] synthase I: fabB1; 3-oxoacyl-[acyl-carrier-protein] synthase II: fabF.
18. 3-Oxododecanoyl-[acp] => (3R)-3-Hydroxydodecanoyl-[acyl-carrier protein]. (3R)-3-Hydroxydodecanoyl-[acyl-carrier protein] + NADP+ <=> 3-Oxododecanoyl-[acp] + NADPH + H+ (R04964, EC 1.1.1.100). Catalysed by 3-oxoacyl-[acyl-carrier protein] reductase: fabG3, fabG4.
19. (3R)-3-Hydroxydodecanoyl-[acyl-carrier protein] => trans-Dodec-2-enoyl-[acp]. (3R)-3-Hydroxydodecanoyl-[acyl-carrier protein] <=> trans-Dodec-2-enoyl-[acp] + H2O (R04965, EC 4.2.1.59). Catalysed by 3-hydroxyacyl-[acyl-carrier protein] dehydratase / trans-2-decenoyl-[acyl-carrier protein] isomerase: fabA1; 3-hydroxyacyl-[acyl-carrier-protein] dehydratase: fabZ.
20. trans-Dodec-2-enoyl-[acp] => Dodecanoyl-[acyl-carrier protein]. Dodecanoyl-[acyl-carrier protein] + NAD+ <=> trans-Dodec-2-enoyl-[acp] + NADH + H+ (R04724, EC 1.3.1.9). Catalysed by enoyl-[acyl-carrier protein] reductase / trans-2-enoyl-CoA reductase (NAD+): fabV.
21. Dodecanoyl-[acyl-carrier protein] + Malonyl-[acyl-carrier protein] => 3-Oxotetradecanoyl-[acp]. Dodecanoyl-[acyl-carrier protein] + Malonyl-[acyl-carrier protein] <=> 3-Oxotetradecanoyl-[acp] + CO2 + Acyl-carrier protein (R04726, EC 2.3.1.179, 2.3.1.41). Catalysed by 3-oxoacyl-[acyl-carrier-protein] synthase I: fabB1; 3-oxoacyl-[acyl-carrier-protein] synthase II: fabF.
22. 3-Oxotetradecanoyl-[acp] => (3R)-3-Hydroxytetradecanoyl-[acyl-carrier protein]. (3R)-3-Hydroxytetradecanoyl-[acyl-carrier protein] + NADP+ <=> 3-Oxotetradecanoyl-[acp] + NADPH + H+ (R04566, EC 1.1.1.100). Catalysed by 3-oxoacyl-[acyl-carrier protein] reductase: fabG3, fabG4.
23. (3R)-3-Hydroxytetradecanoyl-[acyl-carrier protein] => trans-Tetradec-2-enoyl-[acp]. (3R)-3-Hydroxytetradecanoyl-[acyl-carrier protein] <=> trans-Tetradec-2-enoyl-[acp] + H2O (R04568, EC 4.2.1.59). Catalysed by 3-hydroxyacyl-[acyl-carrier protein] dehydratase / trans-2-decenoyl-[acyl-carrier protein] isomerase: fabA1; 3-hydroxyacyl-[acyl-carrier-protein] dehydratase: fabZ.
24. trans-Tetradec-2-enoyl-[acp] => Tetradecanoyl-[acp]. Tetradecanoyl-[acp] + NAD+ <=> trans-Tetradec-2-enoyl-[acp] + NADH + H+ (R04966, EC 1.3.1.9). Catalysed by enoyl-[acyl-carrier protein] reductase / trans-2-enoyl-CoA reductase (NAD+): fabV.
25. Tetradecanoyl-[acp] + Malonyl-[acyl-carrier protein] => 3-Oxohexadecanoyl-[acp]. Tetradecanoyl-[acp] + Malonyl-[acyl-carrier protein] <=> 3-Oxohexadecanoyl-[acp] + CO2 + Acyl-carrier protein (R04968, EC 2.3.1.179, 2.3.1.41). Catalysed by 3-oxoacyl-[acyl-carrier-protein] synthase I: fabB1; 3-oxoacyl-[acyl-carrier-protein] synthase II: fabF.
26. 3-Oxohexadecanoyl-[acp] => (3R)-3-Hydroxypalmitoyl-[acyl-carrier protein]. (3R)-3-Hydroxypalmitoyl-[acyl-carrier protein] + NADP+ <=> 3-Oxohexadecanoyl-[acp] + NADPH + H+ (R04543, EC 1.1.1.100). Catalysed by 3-oxoacyl-[acyl-carrier protein] reductase: fabG3, fabG4.
27. (3R)-3-Hydroxypalmitoyl-[acyl-carrier protein] => trans-Hexadec-2-enoyl-[acp]. (3R)-3-Hydroxypalmitoyl-[acyl-carrier protein] <=> trans-Hexadec-2-enoyl-[acp] + H2O (R04544, EC 4.2.1.59). Catalysed by 3-hydroxyacyl-[acyl-carrier protein] dehydratase / trans-2-decenoyl-[acyl-carrier protein] isomerase: fabA1; 3-hydroxyacyl-[acyl-carrier-protein] dehydratase: fabZ.
28. trans-Hexadec-2-enoyl-[acp] => Hexadecanoyl-[acp]. Hexadecanoyl-[acp] + NAD+ <=> trans-Hexadec-2-enoyl-[acp] + NADH + H+ (R04969, EC 1.3.1.9). Catalysed by enoyl-[acyl-carrier protein] reductase / trans-2-enoyl-CoA reductase (NAD+): fabV.

Fatty acid biosynthesis, initiation (module M00082, complete in this genome)
1. Acetyl-CoA => Malonyl-CoA. ATP + Acetyl-CoA + HCO3- <=> ADP + Orthophosphate + Malonyl-CoA (R00742, EC 6.4.1.2). Catalysed by acetyl-CoA carboxylase, biotin carboxylase subunit: accC (EZMO1_3921); acetyl-CoA carboxylase carboxyl transferase subunit alpha: accA (EZMO1_2042); acetyl-CoA carboxylase carboxyl transferase subunit beta: accD (EZMO1_2799); acetyl-CoA carboxylase biotin carboxyl carrier protein: accB (EZMO1_3920).
2. Malonyl-CoA => Malonyl-[acyl-carrier protein]. Malonyl-CoA + Acyl-carrier protein <=> CoA + Malonyl-[acyl-carrier protein] (R01626, EC 2.3.1.39). Catalysed by [acyl-carrier-protein] S-malonyltransferase: fabD (EZMO1_2981).
3. From the substrate of step 1: Acetyl-CoA => Acetyl-[acyl-carrier protein]. Reaction R01624. No gene is listed for this step.
4. Acetyl-[acyl-carrier protein] + Malonyl-[acyl-carrier protein] => Acetoacetyl-[acp]. Reaction R04355 (fabB1, fabF), as in step 1 of module M00083.
* Alternative to steps 3-4: Acetyl-CoA + Malonyl-[acyl-carrier protein] => Acetoacetyl-[acp]. Acetyl-CoA + Malonyl-[acyl-carrier protein] <=> Acetoacetyl-[acp] + CoA + CO2 (R10707, EC 2.3.1.180). Catalysed by acetoacetyl-[acyl-carrier protein] synthase: fabB2 (EZMO1_2363).

beta-Oxidation (module M00087, partly present)
1. Palmitoyl-CoA => trans-Hexadec-2-enoyl-CoA. Reaction R01279. No gene is listed for this step.
2. trans-Hexadec-2-enoyl-CoA <=> (S)-3-Hydroxyhexadecanoyl-CoA. (S)-3-Hydroxyhexadecanoyl-CoA <=> trans-Hexadec-2-enoyl-CoA + H2O (R04738, EC 4.2.1.17). Catalysed by 3-hydroxyacyl-CoA dehydrogenase / enoyl-CoA hydratase / 3-hydroxybutyryl-CoA epimerase / enoyl-CoA isomerase: fadB (EZMO1_2657).
3. (S)-3-Hydroxyhexadecanoyl-CoA <=> 3-Oxopalmitoyl-CoA. (S)-3-Hydroxyhexadecanoyl-CoA + NAD+ <=> 3-Oxopalmitoyl-CoA + NADH + H+ (R04737, EC 1.1.1.35). Catalysed by 3-hydroxyacyl-CoA dehydrogenase / enoyl-CoA hydratase / 3-hydroxybutyryl-CoA epimerase / enoyl-CoA isomerase: fadB.
4. 3-Oxopalmitoyl-CoA <=> Tetradecanoyl-CoA + Acetyl-CoA. Tetradecanoyl-CoA + Acetyl-CoA <=> CoA + 3-Oxopalmitoyl-CoA (R03991, EC 2.3.1.16). Catalysed by acetyl-CoA acyltransferase: fadA (EZMO1_1293), EZMO1_1304, fadI (EZMO1_2656).
5. Tetradecanoyl-CoA => trans-Tetradec-2-enoyl-CoA. Reaction R03990. No gene is listed for this step.
6. trans-Tetradec-2-enoyl-CoA <=> (S)-3-Hydroxytetradecanoyl-CoA. (S)-3-Hydroxytetradecanoyl-CoA <=> trans-Tetradec-2-enoyl-CoA + H2O (R04740, EC 4.2.1.17). Catalysed by 3-hydroxyacyl-CoA dehydrogenase / enoyl-CoA hydratase / 3-hydroxybutyryl-CoA epimerase / enoyl-CoA isomerase: fadB.
7. (S)-3-Hydroxytetradecanoyl-CoA <=> 3-Oxotetradecanoyl-CoA. (S)-3-Hydroxytetradecanoyl-CoA + NAD+ <=> 3-Oxotetradecanoyl-CoA + NADH (R04739, EC 1.1.1.35). Catalysed by 3-hydroxyacyl-CoA dehydrogenase / enoyl-CoA hydratase / 3-hydroxybutyryl-CoA epimerase / enoyl-CoA isomerase: fadB.
8. 3-Oxotetradecanoyl-CoA <=> Lauroyl-CoA + Acetyl-CoA. Lauroyl-CoA + Acetyl-CoA <=> CoA + 3-Oxotetradecanoyl-CoA (R03858, EC 2.3.1.16). Catalysed by acetyl-CoA acyltransferase: fadA, EZMO1_1304, fadI.
9. Lauroyl-CoA => 2-trans-Dodecenoyl-CoA. Reaction R03857. No gene is listed for this step.
10. 2-trans-Dodecenoyl-CoA <=> (S)-3-Hydroxydodecanoyl-CoA. (S)-3-Hydroxydodecanoyl-CoA <=> 2-trans-Dodecenoyl-CoA + H2O (R04170, EC 4.2.1.17). Catalysed by 3-hydroxyacyl-CoA dehydrogenase / enoyl-CoA hydratase / 3-hydroxybutyryl-CoA epimerase / enoyl-CoA isomerase: fadB.
11. (S)-3-Hydroxydodecanoyl-CoA <=> 3-Oxododecanoyl-CoA. (S)-3-Hydroxydodecanoyl-CoA + NAD+ <=> 3-Oxododecanoyl-CoA + NADH + H+ (R04741, EC 1.1.1.35). Catalysed by 3-hydroxyacyl-CoA dehydrogenase / enoyl-CoA hydratase / 3-hydroxybutyryl-CoA epimerase / enoyl-CoA isomerase: fadB.
12. 3-Oxododecanoyl-CoA <=> Decanoyl-CoA + Acetyl-CoA. Decanoyl-CoA + Acetyl-CoA <=> CoA + 3-Oxododecanoyl-CoA (R04742, EC 2.3.1.16). Catalysed by acetyl-CoA acyltransferase: fadA, EZMO1_1304, fadI.
13. Decanoyl-CoA => trans-Dec-2-enoyl-CoA. Reaction R04754. No gene is listed for this step.
14. trans-Dec-2-enoyl-CoA <=> (S)-Hydroxydecanoyl-CoA. (S)-Hydroxydecanoyl-CoA <=> trans-Dec-2-enoyl-CoA + H2O (R04744, EC 4.2.1.17). Catalysed by 3-hydroxyacyl-CoA dehydrogenase / enoyl-CoA hydratase / 3-hydroxybutyryl-CoA epimerase / enoyl-CoA isomerase: fadB.
15. (S)-Hydroxydecanoyl-CoA <=> 3-Oxodecanoyl-CoA. Reaction R04743. No gene is listed for this step.
16. 3-Oxodecanoyl-CoA <=> Octanoyl-CoA + Acetyl-CoA. Octanoyl-CoA + Acetyl-CoA <=> CoA + 3-Oxodecanoyl-CoA (R03778, EC 2.3.1.16). Catalysed by acetyl-CoA acyltransferase: fadA, EZMO1_1304, fadI.
17. Octanoyl-CoA => trans-Oct-2-enoyl-CoA. Reaction R03777. No gene is listed for this step.
18. trans-Oct-2-enoyl-CoA <=> (S)-3-Hydroxyoctanoyl-CoA. (S)-3-Hydroxyoctanoyl-CoA <=> trans-Oct-2-enoyl-CoA + H2O (R04746, EC 4.2.1.17). Catalysed by 3-hydroxyacyl-CoA dehydrogenase / enoyl-CoA hydratase / 3-hydroxybutyryl-CoA epimerase / enoyl-CoA isomerase: fadB.
19. (S)-3-Hydroxyoctanoyl-CoA <=> 3-Oxooctanoyl-CoA. (S)-3-Hydroxyoctanoyl-CoA + NAD+ <=> 3-Oxooctanoyl-CoA + NADH + H+ (R04745, EC 1.1.1.35). Catalysed by 3-hydroxyacyl-CoA dehydrogenase / enoyl-CoA hydratase / 3-hydroxybutyryl-CoA epimerase / enoyl-CoA isomerase: fadB.
20. 3-Oxooctanoyl-CoA <=> Hexanoyl-CoA + Acetyl-CoA. Hexanoyl-CoA + Acetyl-CoA <=> CoA + 3-Oxooctanoyl-CoA (R04747, EC 2.3.1.16). Catalysed by acetyl-CoA acyltransferase: fadA, EZMO1_1304, fadI.
21. Hexanoyl-CoA => trans-Hex-2-enoyl-CoA. Reaction R04751. No gene is listed for this step.
22. trans-Hex-2-enoyl-CoA <=> (S)-Hydroxyhexanoyl-CoA. (S)-Hydroxyhexanoyl-CoA <=> trans-Hex-2-enoyl-CoA + H2O (R04749, EC 4.2.1.17). Catalysed by 3-hydroxyacyl-CoA dehydrogenase / enoyl-CoA hydratase / 3-hydroxybutyryl-CoA epimerase / enoyl-CoA isomerase: fadB.
23. (S)-Hydroxyhexanoyl-CoA <=> 3-Oxohexanoyl-CoA. (S)-Hydroxyhexanoyl-CoA + NAD+ <=> 3-Oxohexanoyl-CoA + NADH + H+ (R04748, EC 1.1.1.35). Catalysed by 3-hydroxyacyl-CoA dehydrogenase / enoyl-CoA hydratase / 3-hydroxybutyryl-CoA epimerase / enoyl-CoA isomerase: fadB.
24. 3-Oxohexanoyl-CoA <=> Butanoyl-CoA + Acetyl-CoA. Acetyl-CoA + Butanoyl-CoA <=> CoA + 3-Oxohexanoyl-CoA (R01177, EC 2.3.1.16, 2.3.1.9). Catalysed by acetyl-CoA C-acetyltransferase: fadA, EZMO1_1304, EZMO1_2138; acetyl-CoA acyltransferase: fadA, EZMO1_1304, fadI.
25. Butanoyl-CoA <=> Crotonoyl-CoA. Reaction R01175. No gene is listed for this step.
26. Crotonoyl-CoA <=> (S)-3-Hydroxybutanoyl-CoA. (S)-3-Hydroxybutanoyl-CoA <=> Crotonoyl-CoA + H2O (R03026, EC 4.2.1.17). Catalysed by 3-hydroxyacyl-CoA dehydrogenase / enoyl-CoA hydratase / 3-hydroxybutyryl-CoA epimerase / enoyl-CoA isomerase: fadB.
27. (S)-3-Hydroxybutanoyl-CoA <=> Acetoacetyl-CoA. (S)-3-Hydroxybutanoyl-CoA + NAD+ <=> Acetoacetyl-CoA + NADH + H+ (R01975, EC 1.1.1.35). Catalysed by 3-hydroxyacyl-CoA dehydrogenase / enoyl-CoA hydratase / 3-hydroxybutyryl-CoA epimerase / enoyl-CoA isomerase: fadB.
28. Acetoacetyl-CoA <=> Acetyl-CoA. 2 Acetyl-CoA <=> CoA + Acetoacetyl-CoA (R00238, EC 2.3.1.16, 2.3.1.9). Catalysed by acetyl-CoA C-acetyltransferase: fadA, EZMO1_1304, EZMO1_2138; acetyl-CoA acyltransferase: fadA, EZMO1_1304, fadI.

Further reactions
* Hexadecanoic acid => Palmitoyl-CoA. ATP + Hexadecanoic acid + CoA <=> AMP + Palmitoyl-CoA + Diphosphate (R01280, EC 6.2.1.3). Catalysed by long-chain-fatty-acid---CoA ligase: acsL1 (EZMO1_1913), acsL2 (EZMO1_2824), acsL3 (EZMO1_3566), acsL4 (EZMO1_4246).
* Hexadecanoyl-[acp] => 3-Oxostearoyl-[acp]. Hexadecanoyl-[acp] + Malonyl-[acyl-carrier protein] <=> 3-Oxostearoyl-[acp] + Acyl-carrier protein + CO2 (R07762, EC 2.3.1.179, 2.3.1.41). Catalysed by 3-oxoacyl-[acyl-carrier-protein] synthase I: fabB1; 3-oxoacyl-[acyl-carrier-protein] synthase II: fabF.
* 3-Oxostearoyl-[acp] => (3R)-3-Hydroxyoctadecanoyl-[acyl-carrier protein]. 3-Oxostearoyl-[acp] + NADPH + H+ <=> (3R)-3-Hydroxyoctadecanoyl-[acyl-carrier protein] + NADP+ (R07763, EC 1.1.1.100). Catalysed by 3-oxoacyl-[acyl-carrier protein] reductase: fabG3, fabG4.
* (3R)-3-Hydroxyoctadecanoyl-[acyl-carrier protein] => (2E)-Octadecenoyl-[acp]. (3R)-3-Hydroxyoctadecanoyl-[acyl-carrier protein] <=> (2E)-Octadecenoyl-[acp] + H2O (R07764, EC 2.3.1.-, 4.2.1.-). Catalysed by 3-hydroxyacyl-[acyl-carrier-protein] dehydratase: fabZ.
* Links Stearoyl-CoA and Oleoyl-CoA. Stearoyl-CoA + 2 Ferrocytochrome b5 + Oxygen + 2 H+ <=> Oleoyl-CoA + 2 Ferricytochrome b5 + 2 H2O (R02222, EC 1.14.19.1). Catalysed by stearoyl-CoA desaturase (Delta-9 desaturase): scd (EZMO1_4803).
* Malonate => Malonyl-CoA. ATP + Malonate + CoA <=> AMP + Diphosphate + Malonyl-CoA (R12300, EC 6.2.1.76, 6.2.1.-). Catalysed by malonyl-CoA/methylmalonyl-CoA synthetase: EZMO1_0766.

Modules complete in this genome
* beta-Oxidation, acyl-CoA synthesis (M00086)
* Fatty acid biosynthesis, initiation (M00082)
* Fatty acid biosynthesis, elongation (M00083)
